Lactobacillus crispatus 125-2-CHN (Tjmoutinho/Lactobacillus): Riboflavin metabolism
Organism: Lactobacillus crispatus
8 reactions and 5 genes.
The model file names no subsystems; reactions are grouped by the subsystem or pathway that their identifiers have in BiGG, VMH, KEGG or MetaCyc, so a group may be only a fragment of its pathway.

- D-Ribulose5-phosphate -> Formate + H+ + 3-4-dihydroxy-2-butanone4-phosphate in the cytosol. D-ribulose 5-phosphate formate-lyase (L-3,4-dihydroxybutan-2-one 4-phosphate-forming) (EC 4.1.99.12), encoded by 575595_._3_._peg_._56 and 575595_._3_._peg_._56.
- 4--1-D-Ribitylamino-5-aminouracil + 3-4-dihydroxy-2-butanone4-phosphate <-> 2 H2O + Phosphate + H+ + 6-7-Dimethyl-8--1-D-ribityllumazine in the cytosol. 5-amino-6-(D-ribitylamino)uracil butanedionetransferase (EC 2.5.1.78), encoded by 575595_._3_._peg_._55.
- H+ + 2 6-7-Dimethyl-8--1-D-ribityllumazine -> Riboflavin + 4--1-D-Ribitylamino-5-aminouracil in the cytosol. 6,7-Dimethyl-8-(1-D-ribityl)lumazine:6,7-dimethyl-8-(1-D-ribityl)lumazine 2,3-butanediyltransferase (EC 2.5.1.9), encoded by 575595_._3_._peg_._57.
- ATP + Riboflavin <-> ADP + FMN + H+ in the cytosol. ATP:riboflavin 5'-phosphotransferase (EC 2.7.1.26), encoded by 575595_._3_._peg_._487 and 575595_._3_._peg_._487.
- ATP + FMN -> PPi + FAD in the cytosol. ATP:FMN adenylyltransferase (EC 2.7.7.2), encoded by 575595_._3_._peg_._487 and 575595_._3_._peg_._487.
- 3 H2O + GTP -> PPi + Formate + 3 H+ + 2,5-Diamino-6-(5'-phosphoribosylamino)-4-pyrimidineone in the cytosol. GTP 7,8-8,9-dihydrolase (diphosphate-forming) (EC 3.5.4.25), encoded by 575595_._3_._peg_._56.
- H2O + H+ + 2,5-Diamino-6-(5'-phosphoribosylamino)-4-pyrimidineone -> NH3 + 5-Amino-6--5-phosphoribosylaminouracil in the cytosol. 2,5-Diamino-6-hydroxy-4-(5-phosphoribosylamino)-pyrimidine 2-aminohydrolase (EC 3.5.4.26), encoded by 575595_._3_._peg_._58 and 575595_._3_._peg_._58.
- NADP + 5-Amino-6--5-phosphoribitylaminouracil <-> NADPH + H+ + 5-Amino-6--5-phosphoribosylaminouracil in the cytosol. 5-amino-6-(5-phosphoribitylamino)uracil:NADP+ 1'-oxidoreductase (EC 1.1.1.193), encoded by 575595_._3_._peg_._58 or 575595_._3_._peg_._58.

Genes: 575595_._3_._peg_._56, 575595_._3_._peg_._487, 575595_._3_._peg_._55, 575595_._3_._peg_._57, 575595_._3_._peg_._58